SRR9274842.asm1 (Gibbons-Lab/2021_microbiome_course_data): Alternate Carbon, Levulinate Metabolism
Organism: an organism or community that the file does not name
7 reactions and 2 genes.
The model file names no subsystems; reactions are grouped by the subsystem or pathway that their identifiers have in BiGG, VMH, KEGG or MetaCyc, so a group may be only a fragment of its pathway.

1. Levulinate CoA ligase (LEVUACOAL)
   4 Oxopentanoate + ATP + CoA → 4 Oxopentanoyl CoA + AMP + Diphosphate  (cytosol)
   Genes: k141_511_71

2. 4 Oxopentanoyl CoA 4 dehydrogenase (NAD) (4OXPTCOADHx)
   4 Oxopentanoyl CoA + H+ + NADH → 4 Hydroxypentanoyl CoA + NAD+  (cytosol)
   Genes: k141_181_79

3. 4 Hydroxypentanoyl CoA kinase (4HPTNCOAK)
   4 Hydroxypentanoyl CoA + ATP → 4 Phosphooxypentanoyl CoA + ADP + H+  (cytosol)

4. 4 (Phosphooxy pentanoyl CoA mutase (4POPCOAM)
   4 Phosphooxypentanoyl CoA → 3 Pentenoyl CoA + Phosphate  (cytosol)

5. 4 (Phosphooxy pentanoyl CoA mutase (4POPCOAM2)
   3 Pentenoyl CoA ⇌ 2 Pentenoyl CoA  (cytosol)

6. 4 (Phosphooxy pentanoyl CoA mutase (4POPCOAM3)
   2 Pentenoyl CoA + H2O → 3-Hydroxypentoyl-CoA  (cytosol)

7. 4 Oxopentanoyl CoA 4 dehydrogenase (NADP) (4OXPTCOADHy)
   4 Oxopentanoyl CoA + H+ + NADPH → 4 Hydroxypentanoyl CoA + NADP+  (cytosol)
   Genes: k141_181_79